One subsystem of iCN718 strain model 1096995.4, a genome-scale metabolic model of Acinetobacter baumannii strain 1096995.4: 27 reactions and 15 genes.

1. DTMP kinase, EC 2.7.4.12, 2.7.4.13, 2.7.4.9
   ATP C10H12N5O13P3 + DTMP C10H13N2O8P <-> ADP C10H12N5O10P2 + DTDP C10H13N2O11P2  (cytosol)
   Genes: ABAYE0933

2. Nucleoside-diphosphate kinase (ATP:dTDP), EC 2.7.4.6
   ATP C10H12N5O13P3 + DTDP C10H13N2O11P2 <-> ADP C10H12N5O10P2 + DTTP C10H13N2O14P3  (cytosol)
   Genes: ABAYE3267

3. Cytidylate kinase (CMP), EC 2.7.4.14, 2.7.4.25
   ATP C10H12N5O13P3 + CMP C9H12N3O8P <-> ADP C10H12N5O10P2 + CDP C9H12N3O11P2  (cytosol)
   Genes: ABAYE2062

4. Nucleoside-diphosphate kinase (ATP:CDP), EC 2.7.4.6
   ATP C10H12N5O13P3 + CDP C9H12N3O11P2 <-> ADP C10H12N5O10P2 + CTP C9H12N3O14P3  (cytosol)
   Genes: ABAYE3267

5. DCTP deaminase, EC 3.5.4.13
   CTP C9H12N3O14P3 + H2O + H+ -> Ammonium + UTP C9H11N2O15P3  (cytosol)
   Genes: ABAYE3025

6. CTP synthase (glutamine), EC 6.3.4.2
   ATP C10H12N5O13P3 + L-Glutamine + H2O + UTP C9H11N2O15P3 -> ADP C10H12N5O10P2 + CTP C9H12N3O14P3 + L-Glutamate + 2 H+ + Phosphate  (cytosol)
   Genes: pyrG

7. Nucleoside triphosphate pyrophosphorylase (utp), EC 3.6.1.8, 3.6.1.9
   H2O + UTP C9H11N2O15P3 -> H+ + Diphosphate + UMP C9H11N2O9P  (cytosol)
   Genes: ABAYE3179

8. Uracil phosphoribosyltransferase, EC 2.4.2.9
   5-Phospho-alpha-D-ribose 1-diphosphate + Uracil <-> Diphosphate + UMP C9H11N2O9P  (cytosol)
   Genes: ABAYE3047

9. 5'-nucleotidase (UMP), EC 3.1.3.5
   H2O + UMP C9H11N2O9P -> Phosphate + Uridine  (cytosol)
   Genes: ABAYE1047 or ABAYE1886

10. Ribonucleoside-diphosphate reductase (CDP), EC 1.17.4.1
   CDP C9H12N3O11P2 + Reduced thioredoxin -> DCDP C9H12N3O10P2 + H2O + Oxidized thioredoxin  (cytosol)
   Genes: ABAYE3065 and ABAYE3067

11. Nucleoside-diphosphate kinase (ATP:dCDP), EC 2.7.4.6
   ATP C10H12N5O13P3 + DCDP C9H12N3O10P2 <-> ADP C10H12N5O10P2 + DCTP C9H12N3O13P3  (cytosol)
   Genes: ABAYE3267

12. DCTP deaminase, EC 3.5.4.13
   DCTP C9H12N3O13P3 + H2O + H+ -> DUTP C9H11N2O14P3 + Ammonium  (cytosol)
   Genes: ABAYE3025

13. Nucleoside-diphosphate kinase (ATP:dUDP), EC 2.7.4.6
   ATP C10H12N5O13P3 + DUDP C9H11N2O11P2 <-> ADP C10H12N5O10P2 + DUTP C9H11N2O14P3  (cytosol)
   Genes: ABAYE3267

14. DUTP diphosphatase, EC 3.6.1.-, 3.6.1.23, 3.6.1.9
   DUTP C9H11N2O14P3 + H2O -> DUMP C9H11N2O8P + H+ + Diphosphate  (cytosol)
   Genes: ABAYE3179 or ABAYE2929

15. Uridylate kinase (dUMP), EC 2.7.4.13, 2.7.4.4, 2.7.4.9
   ATP C10H12N5O13P3 + DUMP C9H11N2O8P <-> ADP C10H12N5O10P2 + DUDP C9H11N2O11P2  (cytosol)
   Genes: ABAYE0933

16. Cytidylate kinase (dCMP), EC 2.7.4.13, 2.7.4.14, 2.7.4.25
   ATP C10H12N5O13P3 + DCMP C9H12N3O7P <-> ADP C10H12N5O10P2 + DCDP C9H12N3O10P2  (cytosol)
   Genes: ABAYE2062

17. Thioredoxin reductase (NADPH), EC 1.6.4.5, 1.8.1.9
   H+ + NADPH + Oxidized thioredoxin -> NADP+ + Reduced thioredoxin  (cytosol)
   Genes: ABAYE2940 or ABAYE3661

18. Ribonucleoside-diphosphate reductase (UDP), EC 1.17.4.1
   Reduced thioredoxin + UDP C9H11N2O12P2 -> DUDP C9H11N2O11P2 + H2O + Oxidized thioredoxin  (cytosol)
   Genes: ABAYE3065 and ABAYE3067

19. Deoxyuridine phosphorylase, EC 2.4.2.1, 2.4.2.2, 2.4.2.3
   Deoxyuridine + Phosphate -> 2-Deoxy-D-ribose 1-phosphate + Uracil  (cytosol)

20. Pseudouridylate synthase
   2 H+ + Alpha-D-Ribose 5-phosphate + Uracil <-> H2O + Pseudouridine 5 phosphate C9H11N2O9P  (cytosol)
   Genes: ABAYE1445

21. Cytosine deaminase, EC 3.5.4.1
   Cytosine + H2O + H+ <-> Ammonium + Uracil  (cytosol)

22. 5'-nucleotidase (CMP), EC 3.1.3.5, 3.1.3.91
   CMP C9H12N3O8P + H2O -> Cytidine + Phosphate  (cytosol)
   Genes: ABAYE1047 or ABAYE1886

23. Cytidine deaminase, EC 3.5.4.5
   Cytidine + H2O + H+ -> Ammonium + Uridine  (cytosol)

24. 5'-nucleotidase (dCMP), EC 3.1.3.5, 3.1.3.89
   DCMP C9H12N3O7P + H2O -> Deoxycytidine + Phosphate  (cytosol)
   Genes: ABAYE1047 or ABAYE1886

25. 5'-nucleotidase (dTMP), EC 3.1.3.35, 3.1.3.5, 3.1.3.89
   DTMP C10H13N2O8P + H2O -> Phosphate + Thymidine C10H14N2O5  (cytosol)
   Genes: ABAYE1047 or ABAYE1886

26. Thymidine phosphorylase, EC 2.4.2.2, 2.4.2.4
   Phosphate + Thymidine C10H14N2O5 -> 2-Deoxy-D-ribose 1-phosphate + Thymine C5H6N2O2  (cytosol)

27. 5-Methylcytosine aminohydrolase, EC 3.5.4.1
   5-Methylcytosine + H2O + H+ -> Ammonium + Thymine C5H6N2O2  (cytosol)

Genes: pyrG, ABAYE3267, ABAYE3065, ABAYE3067, ABAYE0933, ABAYE2062, ABAYE2940, ABAYE3661, ABAYE3047, ABAYE1445, ABAYE1047, ABAYE1886, ABAYE3025, ABAYE3179, ABAYE2929

Subsystem: Pyrimidine metabolism